One subsystem of AGORA 1.03 Eggerthella sp. YY7918, a genome-scale metabolic model of Eggerthella sp. YY7918: 6 reactions and 10 genes.

- L-alanine <-> D-alanine in the cytosol. Alanine Racemase (EC 5.1.1.1), encoded by 502558.6.peg.2406.
- 2 D-alanine + ATP -> ADP + D-Alanyl-D-alanine + H+ + phosphate in the cytosol. D-alanine--D-alanine ligase (EC 6.3.2.4), encoded by 502558.6.peg.2756 or 502558.6.peg.2599.
- L-aspartate(1-) + ATP + L-citrulline <-> AMP + N(omega)-(L-Arginino)succinate + H+ + Diphosphate in the cytosol. argininosuccinate synthase, reversible, encoded by 502558.6.peg.827.
- N(omega)-(L-Arginino)succinate <-> L-argininium(1+) + Fumarate in the cytosol. Argininosuccinate Lyase (EC 4.3.2.1), encoded by 502558.6.peg.336 or 502558.6.peg.828.
- L-aspartate(1-) + ATP + L-glutamine + H2O -> AMP + L-asparagine + L-glutamate(1-) + H+ + Diphosphate in the cytosol. Asparagine Synthase (Glutamine-Hydrolysing) (EC 6.3.5.4), encoded by 502558.6.peg.1975.
- 2-Oxoglutarate + L-aspartate(1-) <-> L-glutamate(1-) + Oxaloacetate in the cytosol. Aspartate Transaminase (EC 2.6.1.1), encoded by 502558.6.peg.166 or 502558.6.peg.228 or 502558.6.peg.644.

Genes: 502558.6.peg.2756, 502558.6.peg.2599, 502558.6.peg.2406, 502558.6.peg.336, 502558.6.peg.828, 502558.6.peg.827, 502558.6.peg.1975, 502558.6.peg.166, 502558.6.peg.228, 502558.6.peg.644

Subsystem: Alanine and aspartate metabolism